Aminosugar metabolism in Erysipelotrichaceae nov ERR1022369
Subsystem of AGORA2 Erysipelotrichaceae nov ERR1022369, a genome-scale metabolic model of Erysipelotrichaceae nov ERR1022369, version 2.01. It holds 11 reactions and 19 genes.

1. N-Acetyl-D-Mannosamine Kinase (AMANK), EC 2.7.1.60
   N-acetyl-D-mannosamine + ATP -> N-acetyl-D-mannosamine 6-phosphate(2-) + ADP + H+  (cytosol)
   Genes: ERR1022369.contigs.RAST.CDS.2844 or ERR1022369.contigs.RAST.CDS.1507
   Rhea 25256; KEGG R02705; MetaNetX MNXR95805

2. N-acetylmannosamine 6-phosphate epimerase (AMANAPEr), EC 5.1.3.9
   N-acetyl-D-mannosamine 6-phosphate(2-) <-> N-acetyl-D-glucosamine 6-phosphate(2-)  (cytosol)
   Genes: ERR1022369.contigs.RAST.CDS.2232 or ERR1022369.contigs.RAST.CDS.164 or ERR1022369.contigs.RAST.CDS.1540
   MetaNetX MNXR81674

3. N-Acetylglucosamine-6-Phosphate Deacetylase (AGDC), EC 3.5.1.25
   N-acetyl-D-glucosamine 6-phosphate(2-) + H2O -> Acetate + D-Glucosamine 6-phosphate  (cytosol)
   Genes: ERR1022369.contigs.RAST.CDS.1475 or ERR1022369.contigs.RAST.CDS.1729 or ERR1022369.contigs.RAST.CDS.218
   Rhea 22939; KEGG R02059; MetaNetX MNXR95528

4. Glucosamine-6-Phosphate Deaminase (G6PDA), EC 3.5.99.6
   D-Glucosamine 6-phosphate + H2O -> D-Fructose 6-phosphate + Ammonium  (cytosol)
   Genes: ERR1022369.contigs.RAST.CDS.345 or ERR1022369.contigs.RAST.CDS.2700 or ERR1022369.contigs.RAST.CDS.2701 or ERR1022369.contigs.RAST.CDS.2703 or ERR1022369.contigs.RAST.CDS.1481
   Rhea 12175; KEGG R00765; MetaNetX MNXR99905

5. Glutamine-Fructose-6-Phosphate Transaminase (GF6PTA), EC 2.6.1.16
   D-Fructose 6-phosphate + L-glutamine -> D-Glucosamine 6-phosphate + L-glutamate  (cytosol)
   Genes: ERR1022369.contigs.RAST.CDS.127
   MetaNetX MNXR100107

6. UDP-N-Acetylglucosamine Diphosphorylase (UAGDP), EC 2.7.7.23
   N-Acetyl-D-glucosamine 1-phosphate + H+ + UTP -> Diphosphate + UDP-N-acetyl-alpha-D-glucosamine(2-)  (cytosol)
   Genes: ERR1022369.contigs.RAST.CDS.2041 and ERR1022369.contigs.RAST.CDS.2041
   MetaNetX MNXR105033

7. UDP-N-acetylglucosamine 2-epimerase (UAG2E), EC 5.1.3.14
   UDP-N-acetyl-alpha-D-glucosamine(2-) <-> UDP-N-acetyl-D-mannosamine  (cytosol)
   MetaNetX MNXR55976

8. beta-1,4-N-acetylmannosaminyltransferase (UACMAMAT), EC 2.4.1.187
   UDP-N-acetyl-D-mannosamine + Undecaprenyl diphospho N-acetyl-glucosamine <-> N-Acetyl-beta-D-mannosaminyl-1,4-N-acetyl-D- glucosaminyldiphosphoundecaprenol + H+ + UDP  (cytosol)
   MetaNetX MNXR71097

9. UDP-N-Acetylglucosamine 4-Epimerase (UAG4E), EC 5.1.3.7
   UDP-N-acetyl-alpha-D-glucosamine(2-) <-> UDP-N-acetyl-D-galactosamine(2-)  (cytosol)
   Genes: ERR1022369.contigs.RAST.CDS.604 or ERR1022369.contigs.RAST.CDS.1629
   MetaNetX MNXR55978

10. UDP-N-acetylglucosamine 1-carboxyvinyltransferase (EC 2.5.1.7) (UAGCVT_r)
   Phosphoenolpyruvate + UDP-N-acetyl-alpha-D-glucosamine(2-) <-> phosphate + UDP-N-acetyl-3-O-(1-carboxyvinyl)-D-glucosamine  (cytosol)
   Genes: ERR1022369.contigs.RAST.CDS.459
   MetaNetX MNXR55980

11. UDPgalactopyranose mutase (UDPGALM), EC 5.4.99.9
   UDP-D-galactose(2-) -> UDP-D-galacto-1,4-furanose  (cytosol)
   Genes: ERR1022369.contigs.RAST.CDS.614
   MetaNetX MNXR55999